bin_006 (David-Lee86/min-com-choc): adenine and adenosine salvage V
Organism: an organism or community that the file does not name
3 reactions and 9 genes.

reaction | equation | compartment | EC | gene rule | PMID
Adenosine:orthophosphate ribosyltransferase | adenosine + phosphate <=> adenine + α-D-ribose-1-phosphate | cytosol | - | (bin_006_contig26_728_1003_+) or (bin_006_contig33_17433_17717_+) or (bin_006_contig49_61043_61798_+) or (bin_006_contig26_374_622_+) | -
adenosine deaminase | adenosine + H2O + H+ => inosine + ammonium | cytosol | - | (bin_006_contig16_14260_14694_+) or (bin_006_contig33_149308_149829_-) or (bin_006_contig52_164823_165251_-) or (bin_006_contig16_13696_14238_+) | -
ATP:inosine 5'-phosphotransferase | inosine + ATP => H+ + IMP + ADP | cytosol | - | bin_006_contig33_103151_104200_+ | -